Cardiolipin Biosynthesis CL(i-13:0/i-21:0/i-14:0/a-17:0) (SMP0059988, PW060934)

Organism: Homo sapiens
Category: Disease

Description
Cardiolipin (CL) is an important component of the inner mitochondrial membrane where it constitutes about 20% of the total lipid composition. It is essential for the optimal function of numerous enzymes that are involved in mitochondrial energy metabolism. (Wikipedia) Cardiolipin biosynthesis occurs mainly in the mitochondria, but there also exists an alternative synthesis route for CDP-diacylglycerol that takes place in the endoplasmic reticulum. This second route may supplement this pathway. All membrane-localized enzymes are coloured dark green in the image. First, dihydroxyacetone phosphate (or glycerone phosphate) from glycolysis is used by the cytosolic enzyme glycerol-3-phosphate dehydrogenase [NAD(+)] to synthesize sn-glycerol 3-phosphate. Second, the mitochondrial outer membrane enzyme glycerol-3-phosphate acyltransferase esterifies an acyl-group to the sn-1 position of sn-glycerol 3-phosphate to form 1-acyl-sn-glycerol 3-phosphate (lysophosphatidic acid or LPA). Third, the enzyme 1-acyl-sn-glycerol-3-phosphate acyltransferase converts LPA into phosphatidic acid (PA or 1,2-diacyl-sn-glycerol 3-phosphate) by esterifying an acyl-group to the sn-2 position of the glycerol backbone. PA is then transferred to the inner mitochondrial membrane to continue cardiolipin synthesis. Fourth, magnesium-dependent phosphatidate cytidylyltransferase catalyzes the conversion of PA into CDP-diacylglycerol. Fifth, CDP-diacylglycerol--glycerol-3-phosphate 3-phosphatidyltransferase synthesizes phosphatidylglycerophosphate (PGP). Sixth, phosphatidylglycerophosphatase and protein-tyrosine phosphatase dephosphorylates PGP to form phosphatidylglycerol (PG). Last, cardiolipin synthase catalyzes the synthesis of cardiolipin by transferring a phosphatidyl group from a second CDP-diacylglycerol to PG. It requires a divalent metal cation cofactor. Newly synthesized cardiolipins undergo remodeling, a process carried out by the enzyme tafazzin. A mutated tafazzin gene disrupts this post-synthetic remodeling and causes Barth syndrome (BTHS), an X-linked human disease (PMID: 16973164). BTHS patients seem to lack acyl specificity and consequently, many potential cardiolipin species can exist (PMID: 16226238).

Steps
1. NADH + Dihydroxyacetone phosphate + Hydrogen Ion => NAD + Glycerol 3-phosphate; enzyme: Glycerol-3-phosphate dehydrogenase [NAD(+)], cytoplasmic (GPD1)
2. Isotridecanoyl-CoA + Glycerol 3-phosphate => Coenzyme A + LPA(i-13:0/0:0); enzyme: Glycerol-3-phosphate acyltransferase 1, mitochondrial (GPAM)
3. LPA(i-13:0/0:0) + Isoheneicosanoyl-CoA => Coenzyme A + PA(i-13:0/i-21:0); enzyme: 1-acyl-sn-glycerol-3-phosphate acyltransferase epsilon (AGPAT5)
4. Cytidine triphosphate + PA(i-13:0/i-21:0) => CDP-DG(i-13:0/i-21:0) + Pyrophosphate; enzyme: Phosphatidate cytidylyltransferase 2 (CDS2); EC 2.7.7.41
5. CDP-DG(i-13:0/i-21:0) + Glycerol 3-phosphate => Cytidine monophosphate + PGP(i-13:0/i-21:0); enzyme: CDP-diacylglycerol--glycerol-3-phosphate 3-phosphatidyltransferase, mitochondrial (PGS1); EC 2.7.8.5
6. PGP(i-13:0/i-21:0) + Water => PG(i-13:0/i-21:0) + Phosphate; enzyme: Phosphatidylglycerophosphatase and protein-tyrosine phosphatase 1 (PTPMT1)
7. CDP-DG(i-14:0/a-17:0) + PG(i-13:0/i-21:0) => Cytidine monophosphate + CL(i-13:0/i-21:0/i-14:0/a-17:0); enzyme: Cardiolipin synthase (CRLS1)

Linked pathways
Glycolysis via Dihydroxyacetone phosphate

Proteins
Phosphatidate cytidylyltransferase 2 (CDS2, O95674); Cardiolipin synthase (CRLS1, Q9UJA2); CDP-diacylglycerol--glycerol-3-phosphate 3-phosphatidyltransferase, mitochondrial (PGS1, Q32NB8); Glycerol-3-phosphate acyltransferase 1, mitochondrial (GPAM, Q9HCL2); Glycerol-3-phosphate dehydrogenase [NAD(+)], cytoplasmic (GPD1, P21695); Phosphatidylglycerophosphatase and protein-tyrosine phosphatase 1 (PTPMT1, Q8WUK0); 1-acyl-sn-glycerol-3-phosphate acyltransferase epsilon (AGPAT5, Q9NUQ2)

Metabolites
CDP-DG(i-13:0/i-21:0); CDP-DG(i-14:0/a-17:0); CL(i-13:0/i-21:0/i-14:0/a-17:0); Coenzyme A; Cytidine monophosphate; Cytidine triphosphate; Dihydroxyacetone phosphate; Glycerol 3-phosphate; Hydrogen Ion; Isoheneicosanoyl-CoA; Isotridecanoyl-CoA; LPA(i-13:0/0:0); NAD; NADH; PA(i-13:0/i-21:0); PG(i-13:0/i-21:0); PGP(i-13:0/i-21:0); Phosphate; Pyrophosphate; Water

References
PMID 16678169, PMID 21173190, PMID 22409430, PMID 18238778, PMID 16460752, PMID 24549054, PMID 7772607, PMID 14702039, PMID 17974005